Tyrosine metabolism in an organism or community that the file does not name
Subsystem of new_model_v3 (LewisLabUCSD/celegans_reconciliation), a genome-scale metabolic model of an organism or community that the file does not name. It holds 16 reactions and 24 genes.

reaction | equation | compartment | EC | gene rule | PMID
RC02519: Homogentisate:oxygen 1,2-oxidoreductase (decyclizing) | O2 + Homogentisate => H+ + 4-Maleylacetoacetate | cytosol | - | W06D4.1 | -
RC03181: 4-Maleylacetoacetate cis-trans-isomerase | 4-Maleylacetoacetate => 4-Fumarylacetoacetate | cytosol | - | Y53G8B.1 or D1053.1 or Y71F9AL.5 | -
RC01364: 4-fumarylacetoacetate fumarylhydrolase | H2O + 4-Fumarylacetoacetate => H+ + Fumarate + Acetoacetate | cytosol | - | K10C2.4 | -
RC00731: L-Tyrosine:oxygen oxidoreductase | O2 + 2 L-Tyrosine => 2 3,4-Dihydroxy-L-phenylalanine | cytosol | - | C02C2.1 or K08E3.1 or F21C3.2 or C34G6.2 or Y44E3B.2 or Y73B6BL.1 | -
RC02078: L-Tyrosine,L-dopa:oxygen oxidoreductase | O2 + 2 3,4-Dihydroxy-L-phenylalanine => 2 H2O + 2 Dopaquinone | cytosol | - | C02C2.1 or K08E3.1 or F21C3.2 or C34G6.2 or Y44E3B.2 or Y73B6BL.1 | -
RCC0018: melanine biosynthesis (merged) | 0.5 O2 + 2 Dopaquinone => H2O + CO2 + 3,4-Dihydroxy-L-phenylalanine + Indole-5,6-quinone | cytosol | - | C02C2.1 or K08E3.1 or F21C3.2 or C34G6.2 or Y44E3B.2 or Y73B6BL.1 | -
RC02080: 3,4-Dihydroxy-L-phenylalanine carboxy-lyase | H+ + 3,4-Dihydroxy-L-phenylalanine => CO2 + Dopamine | cytosol | - | C05D2.4 or C05D2.3 or ZK829.2 or K01C8.3 | -
RC02535: 3,4-dihydroxyphenetylamine,ascorbate:oxygen oxidoreductase (beta-hydroxylating) | O2 + Dopamine + L-Ascorbate => H2O + Dehydroascorbate + Norepinephrine | cytosol | - | H13N06.6 | -
RC02532: 4-[(1R)-2-Amino-1-hydroxyethyl]-1,2-benzenediol:oxygen oxidoreductase (deaminating) (flavin-containing) | H2O + O2 + Norepinephrine => Hydrogen peroxide + Ammonium + 3,4-Dihydroxymandelaldehyde | cytosol | - | B0019.1 | -
RC04880: 3,4-dihydroxyphenylethyleneglycol:NAD+ oxidoreductase | Nicotinamide adenine dinucleotide + 3,4-Dihydroxyphenylethyleneglycol <=> H+ + Nicotinamide adenine dinucleotide - reduced + 3,4-Dihydroxymandelaldehyde | cytosol | - | D2063.1 or H24K24.3 or K12G11.3 or K12G11.4 or Y50D4C.2 | -
RC04886: melanine biosynthesis (last step) | O2 + Indole-5,6-quinone <=> H2O + Eumelanin | cytosol | - | unknown gene | -
RC00736: L-tyrosine carboxy-lyase (tyramine-forming) | H+ + L-Tyrosine => CO2 + Tyramine | cytosol | - | C05D2.4 or C05D2.3 or ZK829.2 or K01C8.3 | -
RC02382: Tyramine:oxygen oxidoreductase (deaminating) (flavin-containing) | H2O + O2 + Tyramine => Hydrogen peroxide + Ammonium + 4-Hydroxyphenylacetaldehyde | cytosol | - | B0019.1 | -
RC02695: 4-Hydroxyphenylacetaldehyde:NAD+ oxidoreductase | H2O + Nicotinamide adenine dinucleotide + 4-Hydroxyphenylacetaldehyde <=> 2 H+ + Nicotinamide adenine dinucleotide - reduced + 4-Hydroxyphenylacetate | cytosol | - | T08B1.3 | -
RC02697: 4-Hydroxyphenylacetaldehyde:NADP+ oxidoreductase | H2O + Nicotinamide adenine dinucleotide phosphate + 4-Hydroxyphenylacetaldehyde <=> 2 H+ + Nicotinamide adenine dinucleotide phosphate - reduced + 4-Hydroxyphenylacetate | cytosol | - | T08B1.3 | -
RC01815: L-Tyrosine,tetrahydrobiopterin:oxygen oxidoreductase (3-hydroxylating) (Dihydrobiopterin forming) | O2 + L-Tyrosine + Tetrahydrobiopterin => H2O + 3,4-Dihydroxy-L-phenylalanine + 6,7-Dihydrobiopterin | cytosol | - | B0432.5 | -